# Metabolic pathways - Rhizobium rhododendri (part 1 of 8)
KEGG pathway rrho01100
Organism: Rhizobium rhododendri (Prokaryotes > Bacteria > Alphaproteobacteria > Rhizobium)
The steps and any description are KEGG's general ones. This genome's genes are matched to them by orthology.
Only part of this genome's gene assignments is listed here.
Class: Pathway map

## Fatty acid biosynthesis, elongation (module M00083, complete in this genome)
Step 1: Acetyl-[acyl-carrier protein] + Malonyl-[acyl-carrier protein] <=> Acetoacetyl-[acp]. Acetyl-[acyl-carrier protein] + Malonyl-[acyl-carrier protein] <=> Acetoacetyl-[acp] + CO2 + Acyl-carrier protein (R04355, EC 2.3.1.179, 2.3.1.41). Catalysed by 3-oxoacyl-[acyl-carrier-protein] synthase I: fabB (PR018_13305); 3-oxoacyl-[acyl-carrier-protein] synthase II: fabF (PR018_04090), PR018_08345, PR018_08350.
Step 2: Acetoacetyl-[acp] <=> (3R)-3-Hydroxybutanoyl-[acyl-carrier protein]. (3R)-3-Hydroxybutanoyl-[acyl-carrier protein] + NADP+ <=> Acetoacetyl-[acp] + NADPH + H+ (R04533, EC 1.1.1.100). Catalysed by 3-oxoacyl-[acyl-carrier protein] reductase: PR018_02670, PR018_03605, fabG (PR018_04080), PR018_13620, PR018_14270, PR018_16605, PR018_19150, PR018_21890, PR018_23185.
Step 3: (3R)-3-Hydroxybutanoyl-[acyl-carrier protein] <=> But-2-enoyl-[acyl-carrier protein]. (3R)-3-Hydroxybutanoyl-[acyl-carrier protein] <=> But-2-enoyl-[acyl-carrier protein] + H2O (R04428, EC 4.2.1.59). Catalysed by 3-hydroxyacyl-[acyl-carrier protein] dehydratase / trans-2-decenoyl-[acyl-carrier protein] isomerase: fabA (PR018_13310); 3-hydroxyacyl-[acyl-carrier-protein] dehydratase: fabZ (PR018_06085), PR018_08355.
Step 4: But-2-enoyl-[acyl-carrier protein] <=> Butyryl-[acp]. Butyryl-[acp] + NAD+ <=> But-2-enoyl-[acyl-carrier protein] + NADH + H+ (R04429, EC 1.3.1.9). Catalysed by enoyl-[acyl-carrier protein] reductase I: fabI (PR018_02210), fabI (PR018_13300). Alternatively: Butyryl-[acp] + NADP+ <=> But-2-enoyl-[acyl-carrier protein] + NADPH + H+ (R04430, EC 1.3.1.10). Catalysed by enoyl-[acyl-carrier protein] reductase I: fabI.
Step 5: Butyryl-[acp] + Malonyl-[acyl-carrier protein] <=> 3-Oxohexanoyl-[acp]. Butyryl-[acp] + Malonyl-[acyl-carrier protein] <=> 3-Oxohexanoyl-[acp] + CO2 + Acyl-carrier protein (R04952, EC 2.3.1.179, 2.3.1.41). Catalysed by 3-oxoacyl-[acyl-carrier-protein] synthase I: fabB; 3-oxoacyl-[acyl-carrier-protein] synthase II: fabF, PR018_08345, PR018_08350.
Step 6: 3-Oxohexanoyl-[acp] <=> (3R)-3-Hydroxyhexanoyl-[acyl-carrier protein]. (3R)-3-Hydroxyhexanoyl-[acyl-carrier protein] + NADP+ <=> 3-Oxohexanoyl-[acp] + NADPH + H+ (R04953, EC 1.1.1.100). Catalysed by 3-oxoacyl-[acyl-carrier protein] reductase: PR018_02670, PR018_03605, fabG, PR018_13620, PR018_14270, PR018_16605, PR018_19150, PR018_21890, PR018_23185.
Step 7: (3R)-3-Hydroxyhexanoyl-[acyl-carrier protein] <=> trans-Hex-2-enoyl-[acp]. (3R)-3-Hydroxyhexanoyl-[acyl-carrier protein] <=> trans-Hex-2-enoyl-[acp] + H2O (R04954, EC 4.2.1.59). Catalysed by 3-hydroxyacyl-[acyl-carrier protein] dehydratase / trans-2-decenoyl-[acyl-carrier protein] isomerase: fabA; 3-hydroxyacyl-[acyl-carrier-protein] dehydratase: fabZ, PR018_08355.
Step 8: trans-Hex-2-enoyl-[acp] <=> Hexanoyl-[acp]. Hexanoyl-[acp] + NAD+ <=> trans-Hex-2-enoyl-[acp] + NADH + H+ (R04955, EC 1.3.1.9). Catalysed by enoyl-[acyl-carrier protein] reductase I: fabI. Alternatively: Hexanoyl-[acp] + NADP+ <=> trans-Hex-2-enoyl-[acp] + NADPH + H+ (R04956, EC 1.3.1.10). Catalysed by enoyl-[acyl-carrier protein] reductase I: fabI.
Step 9: Hexanoyl-[acp] + Malonyl-[acyl-carrier protein] <=> 3-Oxooctanoyl-[acp]. Hexanoyl-[acp] + Malonyl-[acyl-carrier protein] <=> 3-Oxooctanoyl-[acp] + CO2 + Acyl-carrier protein (R04957, EC 2.3.1.179, 2.3.1.41). Catalysed by 3-oxoacyl-[acyl-carrier-protein] synthase I: fabB; 3-oxoacyl-[acyl-carrier-protein] synthase II: fabF, PR018_08345, PR018_08350.
Step 10: 3-Oxooctanoyl-[acp] <=> (3R)-3-Hydroxyoctanoyl-[acyl-carrier protein]. (3R)-3-Hydroxyoctanoyl-[acyl-carrier protein] + NADP+ <=> 3-Oxooctanoyl-[acp] + NADPH + H+ (R04536, EC 1.1.1.100). Catalysed by 3-oxoacyl-[acyl-carrier protein] reductase: PR018_02670, PR018_03605, fabG, PR018_13620, PR018_14270, PR018_16605, PR018_19150, PR018_21890, PR018_23185.
Step 11: (3R)-3-Hydroxyoctanoyl-[acyl-carrier protein] <=> trans-Oct-2-enoyl-[acp]. (3R)-3-Hydroxyoctanoyl-[acyl-carrier protein] <=> trans-Oct-2-enoyl-[acp] + H2O (R04537, EC 4.2.1.59). Catalysed by 3-hydroxyacyl-[acyl-carrier protein] dehydratase / trans-2-decenoyl-[acyl-carrier protein] isomerase: fabA; 3-hydroxyacyl-[acyl-carrier-protein] dehydratase: fabZ, PR018_08355.
Step 12: trans-Oct-2-enoyl-[acp] <=> Octanoyl-[acp]. Octanoyl-[acp] + NAD+ <=> trans-Oct-2-enoyl-[acp] + NADH + H+ (R04958, EC 1.3.1.9). Catalysed by enoyl-[acyl-carrier protein] reductase I: fabI. Alternatively: Octanoyl-[acp] + NADP+ <=> trans-Oct-2-enoyl-[acp] + NADPH + H+ (R04959, EC 1.3.1.10). Catalysed by enoyl-[acyl-carrier protein] reductase I: fabI.
Step 13: Octanoyl-[acp] + Malonyl-[acyl-carrier protein] <=> 3-Oxodecanoyl-[acp]. Octanoyl-[acp] + Malonyl-[acyl-carrier protein] <=> 3-Oxodecanoyl-[acp] + CO2 + Acyl-carrier protein (R04960, EC 2.3.1.179, 2.3.1.41). Catalysed by 3-oxoacyl-[acyl-carrier-protein] synthase I: fabB; 3-oxoacyl-[acyl-carrier-protein] synthase II: fabF, PR018_08345, PR018_08350.
Step 14: 3-Oxodecanoyl-[acp] <=> (3R)-3-Hydroxydecanoyl-[acyl-carrier protein]. (3R)-3-Hydroxydecanoyl-[acyl-carrier protein] + NADP+ <=> 3-Oxodecanoyl-[acp] + NADPH (R04534, EC 1.1.1.100). Catalysed by 3-oxoacyl-[acyl-carrier protein] reductase: PR018_02670, PR018_03605, fabG, PR018_13620, PR018_14270, PR018_16605, PR018_19150, PR018_21890, PR018_23185.
Step 15: (3R)-3-Hydroxydecanoyl-[acyl-carrier protein] <=> trans-Dec-2-enoyl-[acp]. (3R)-3-Hydroxydecanoyl-[acyl-carrier protein] <=> trans-Dec-2-enoyl-[acp] + H2O (R04535, EC 4.2.1.59). Catalysed by 3-hydroxyacyl-[acyl-carrier protein] dehydratase / trans-2-decenoyl-[acyl-carrier protein] isomerase: fabA; 3-hydroxyacyl-[acyl-carrier-protein] dehydratase: fabZ, PR018_08355.
Step 16: trans-Dec-2-enoyl-[acp] <=> Decanoyl-[acp]. Decanoyl-[acp] + NAD+ <=> trans-Dec-2-enoyl-[acp] + NADH + H+ (R04961, EC 1.3.1.9). Catalysed by enoyl-[acyl-carrier protein] reductase I: fabI. Alternatively: Decanoyl-[acp] + NADP+ <=> trans-Dec-2-enoyl-[acp] + NADPH + H+ (R04962, EC 1.3.1.10). Catalysed by enoyl-[acyl-carrier protein] reductase I: fabI.
Step 17: Decanoyl-[acp] + Malonyl-[acyl-carrier protein] <=> 3-Oxododecanoyl-[acp]. Decanoyl-[acp] + Malonyl-[acyl-carrier protein] <=> 3-Oxododecanoyl-[acp] + CO2 + Acyl-carrier protein (R04963, EC 2.3.1.179, 2.3.1.41). Catalysed by 3-oxoacyl-[acyl-carrier-protein] synthase I: fabB; 3-oxoacyl-[acyl-carrier-protein] synthase II: fabF, PR018_08345, PR018_08350.
Step 18: 3-Oxododecanoyl-[acp] <=> (3R)-3-Hydroxydodecanoyl-[acyl-carrier protein]. (3R)-3-Hydroxydodecanoyl-[acyl-carrier protein] + NADP+ <=> 3-Oxododecanoyl-[acp] + NADPH + H+ (R04964, EC 1.1.1.100). Catalysed by 3-oxoacyl-[acyl-carrier protein] reductase: PR018_02670, PR018_03605, fabG, PR018_13620, PR018_14270, PR018_16605, PR018_19150, PR018_21890, PR018_23185.
Step 19: (3R)-3-Hydroxydodecanoyl-[acyl-carrier protein] <=> trans-Dodec-2-enoyl-[acp]. (3R)-3-Hydroxydodecanoyl-[acyl-carrier protein] <=> trans-Dodec-2-enoyl-[acp] + H2O (R04965, EC 4.2.1.59). Catalysed by 3-hydroxyacyl-[acyl-carrier protein] dehydratase / trans-2-decenoyl-[acyl-carrier protein] isomerase: fabA; 3-hydroxyacyl-[acyl-carrier-protein] dehydratase: fabZ, PR018_08355.
Step 20: trans-Dodec-2-enoyl-[acp] <=> Dodecanoyl-[acyl-carrier protein]. Dodecanoyl-[acyl-carrier protein] + NAD+ <=> trans-Dodec-2-enoyl-[acp] + NADH + H+ (R04724, EC 1.3.1.9). Catalysed by enoyl-[acyl-carrier protein] reductase I: fabI. Alternatively: Dodecanoyl-[acyl-carrier protein] + NADP+ <=> trans-Dodec-2-enoyl-[acp] + NADPH + H+ (R04725, EC 1.3.1.10). Catalysed by enoyl-[acyl-carrier protein] reductase I: fabI.
Step 21: Dodecanoyl-[acyl-carrier protein] + Malonyl-[acyl-carrier protein] <=> 3-Oxotetradecanoyl-[acp]. Dodecanoyl-[acyl-carrier protein] + Malonyl-[acyl-carrier protein] <=> 3-Oxotetradecanoyl-[acp] + CO2 + Acyl-carrier protein (R04726, EC 2.3.1.179, 2.3.1.41). Catalysed by 3-oxoacyl-[acyl-carrier-protein] synthase I: fabB; 3-oxoacyl-[acyl-carrier-protein] synthase II: fabF, PR018_08345, PR018_08350.
Step 22: 3-Oxotetradecanoyl-[acp] <=> (3R)-3-Hydroxytetradecanoyl-[acyl-carrier protein]. (3R)-3-Hydroxytetradecanoyl-[acyl-carrier protein] + NADP+ <=> 3-Oxotetradecanoyl-[acp] + NADPH + H+ (R04566, EC 1.1.1.100). Catalysed by 3-oxoacyl-[acyl-carrier protein] reductase: PR018_02670, PR018_03605, fabG, PR018_13620, PR018_14270, PR018_16605, PR018_19150, PR018_21890, PR018_23185.
Step 23: (3R)-3-Hydroxytetradecanoyl-[acyl-carrier protein] <=> trans-Tetradec-2-enoyl-[acp]. (3R)-3-Hydroxytetradecanoyl-[acyl-carrier protein] <=> trans-Tetradec-2-enoyl-[acp] + H2O (R04568, EC 4.2.1.59). Catalysed by 3-hydroxyacyl-[acyl-carrier protein] dehydratase / trans-2-decenoyl-[acyl-carrier protein] isomerase: fabA; 3-hydroxyacyl-[acyl-carrier-protein] dehydratase: fabZ, PR018_08355.
Step 24: trans-Tetradec-2-enoyl-[acp] <=> Tetradecanoyl-[acp]. Tetradecanoyl-[acp] + NAD+ <=> trans-Tetradec-2-enoyl-[acp] + NADH + H+ (R04966, EC 1.3.1.9). Catalysed by enoyl-[acyl-carrier protein] reductase I: fabI. Alternatively: Tetradecanoyl-[acp] + NADP+ <=> trans-Tetradec-2-enoyl-[acp] + NADPH + H+ (R04967, EC 1.3.1.10). Catalysed by enoyl-[acyl-carrier protein] reductase I: fabI.
Step 25: Tetradecanoyl-[acp] + Malonyl-[acyl-carrier protein] <=> 3-Oxohexadecanoyl-[acp]. Tetradecanoyl-[acp] + Malonyl-[acyl-carrier protein] <=> 3-Oxohexadecanoyl-[acp] + CO2 + Acyl-carrier protein (R04968, EC 2.3.1.179, 2.3.1.41). Catalysed by 3-oxoacyl-[acyl-carrier-protein] synthase I: fabB; 3-oxoacyl-[acyl-carrier-protein] synthase II: fabF, PR018_08345, PR018_08350.
Step 26: 3-Oxohexadecanoyl-[acp] <=> (3R)-3-Hydroxypalmitoyl-[acyl-carrier protein]. (3R)-3-Hydroxypalmitoyl-[acyl-carrier protein] + NADP+ <=> 3-Oxohexadecanoyl-[acp] + NADPH + H+ (R04543, EC 1.1.1.100). Catalysed by 3-oxoacyl-[acyl-carrier protein] reductase: PR018_02670, PR018_03605, fabG, PR018_13620, PR018_14270, PR018_16605, PR018_19150, PR018_21890, PR018_23185.
Step 27: (3R)-3-Hydroxypalmitoyl-[acyl-carrier protein] <=> trans-Hexadec-2-enoyl-[acp]. (3R)-3-Hydroxypalmitoyl-[acyl-carrier protein] <=> trans-Hexadec-2-enoyl-[acp] + H2O (R04544, EC 4.2.1.59). Catalysed by 3-hydroxyacyl-[acyl-carrier protein] dehydratase / trans-2-decenoyl-[acyl-carrier protein] isomerase: fabA; 3-hydroxyacyl-[acyl-carrier-protein] dehydratase: fabZ, PR018_08355.
Step 28: trans-Hexadec-2-enoyl-[acp] <=> Hexadecanoyl-[acp]. Hexadecanoyl-[acp] + NAD+ <=> trans-Hexadec-2-enoyl-[acp] + NADH + H+ (R04969, EC 1.3.1.9). Catalysed by enoyl-[acyl-carrier protein] reductase I: fabI. Alternatively: Hexadecanoyl-[acp] + NADP+ <=> trans-Hexadec-2-enoyl-[acp] + NADPH + H+ (R04970, EC 1.3.1.10). Catalysed by enoyl-[acyl-carrier protein] reductase I: fabI.

## Citrate cycle (TCA cycle, Krebs cycle) (module M00009, complete in this genome)
Step 1: Acetyl-CoA + Oxaloacetate <=> Citrate. Citrate + CoA <=> Acetyl-CoA + H2O + Oxaloacetate (R00351, EC 2.3.3.1). Catalysed by citrate synthase: gltA (PR018_06105), PR018_06560, PR018_06565.
Step 2: Citrate <=> Isocitrate. Citrate <=> cis-Aconitate + H2O (R01325, EC 4.2.1.3). Catalysed by aconitate hydratase: acnA (PR018_14625). Then: Isocitrate <=> cis-Aconitate + H2O (R01900, EC 4.2.1.3). Catalysed by aconitate hydratase: acnA. Alternatively: Citrate <=> Isocitrate (R01324, EC 4.2.1.3). Catalysed by aconitate hydratase: acnA.
Step 3: Isocitrate <=> 2-Oxoglutarate. Isocitrate + NADP+ <=> Oxalosuccinate + NADPH + H+ (R01899, EC 1.1.1.42). Catalysed by isocitrate dehydrogenase: PR018_07435. Then: Oxalosuccinate <=> 2-Oxoglutarate + CO2 (R00268, EC 1.1.1.42). Catalysed by isocitrate dehydrogenase: PR018_07435. Alternatively: Isocitrate + NADP+ <=> 2-Oxoglutarate + CO2 + NADPH + H+ (R00267, EC 1.1.1.42). Catalysed by isocitrate dehydrogenase: PR018_07435.
Step 4: 2-Oxoglutarate + Enzyme N6-(lipoyl)lysine => [Dihydrolipoyllysine-residue succinyltransferase] S-succinyldihydrolipoyllysine. 2-Oxoglutarate + Thiamin diphosphate <=> 3-Carboxy-1-hydroxypropyl-ThPP + CO2 (R00621, EC 1.2.4.2). Catalysed by 2-oxoglutarate dehydrogenase E1 component: PR018_14350. Then: 3-Carboxy-1-hydroxypropyl-ThPP + Enzyme N6-(lipoyl)lysine <=> [Dihydrolipoyllysine-residue succinyltransferase] S-succinyldihydrolipoyllysine + Thiamin diphosphate (R03316, EC 1.2.4.2). Catalysed by 2-oxoglutarate dehydrogenase E1 component: PR018_14350. Alternatively: 2-Oxoglutarate + Enzyme N6-(lipoyl)lysine <=> [Dihydrolipoyllysine-residue succinyltransferase] S-succinyldihydrolipoyllysine + CO2 (R01700, EC 1.2.4.2). Catalysed by 2-oxoglutarate dehydrogenase E1 component: PR018_14350.
Step 5: [Dihydrolipoyllysine-residue succinyltransferase] S-succinyldihydrolipoyllysine => Succinyl-CoA + Enzyme N6-(dihydrolipoyl)lysine. Succinyl-CoA + Enzyme N6-(dihydrolipoyl)lysine <=> CoA + [Dihydrolipoyllysine-residue succinyltransferase] S-succinyldihydrolipoyllysine (R02570, EC 2.3.1.61). Catalysed by 2-oxoglutarate dehydrogenase E2 component (dihydrolipoamide succinyltransferase): odhB (PR018_14345).
Step 6: Enzyme N6-(dihydrolipoyl)lysine <=> Enzyme N6-(lipoyl)lysine. Enzyme N6-(dihydrolipoyl)lysine + NAD+ <=> Enzyme N6-(lipoyl)lysine + NADH + H+ (R07618, EC 1.8.1.4). Catalysed by dihydrolipoyl dehydrogenase: lpdA (PR018_06160), lpdA (PR018_14325).
Step 7: Succinyl-CoA <=> Succinate. ATP + Succinate + CoA <=> ADP + Orthophosphate + Succinyl-CoA (R00405, EC 6.2.1.5). Catalysed by succinyl-CoA synthetase alpha subunit: sucD (PR018_14355); succinyl-CoA synthetase beta subunit: sucC (PR018_14365). Alternatively: Succinyl-CoA + Acetate <=> Acetyl-CoA + Succinate (R10343, EC 2.8.3.18). Catalysed by succinyl-CoA:acetate CoA-transferase: PR018_26920.
Step 8: Succinate <=> Fumarate. Quinone + Succinate <=> Hydroquinone + Fumarate (R02164, EC 1.3.5.1). Catalysed by succinate dehydrogenase flavoprotein subunit: sdhA (PR018_14390); succinate dehydrogenase iron-sulfur subunit: PR018_14385; succinate dehydrogenase cytochrome b subunit: sdhC (PR018_14400); succinate dehydrogenase membrane anchor subunit: sdhD (PR018_14395).
Step 9: Fumarate <=> (S)-Malate. (S)-Malate <=> Fumarate + H2O (R01082, EC 4.2.1.2). Catalysed by fumarate hydratase, class II: fumC (PR018_07715).
Step 10: (S)-Malate <=> Oxaloacetate. (S)-Malate + NAD+ <=> Oxaloacetate + NADH + H+ (R00342, EC 1.1.1.37). Catalysed by malate dehydrogenase: mdh (PR018_14370).

## Pentose phosphate pathway (Pentose phosphate cycle) (module M00004, complete in this genome)
Step 1: beta-D-Glucose 6-phosphate <=> D-Glucono-1,5-lactone 6-phosphate. beta-D-Glucose 6-phosphate + NADP+ <=> D-Glucono-1,5-lactone 6-phosphate + NADPH + H+ (R02736, EC 1.1.1.363, 1.1.1.49). Catalysed by glucose-6-phosphate 1-dehydrogenase: zwf (PR018_01300), zwf (PR018_12955). Alternatively: beta-D-Glucose 6-phosphate + NAD+ <=> D-Glucono-1,5-lactone 6-phosphate + NADH + H+ (R10907, EC 1.1.1.363). Catalysed by glucose-6-phosphate 1-dehydrogenase: zwf.
Step 2: D-Glucono-1,5-lactone 6-phosphate <=> 6-Phospho-D-gluconate. D-Glucono-1,5-lactone 6-phosphate + H2O <=> 6-Phospho-D-gluconate (R02035, EC 3.1.1.31). Catalysed by 6-phosphogluconolactonase: pgl (PR018_01295).
Step 3: 6-Phospho-D-gluconate <=> D-Ribulose 5-phosphate. 6-Phospho-D-gluconate + NADP+ <=> D-Ribulose 5-phosphate + CO2 + NADPH + H+ (R01528, EC 1.1.1.44). Catalysed by 6-phosphogluconate dehydrogenase: gnd (PR018_06570), gndA (PR018_07595). Alternatively: 6-Phospho-D-gluconate + NAD+ <=> D-Ribulose 5-phosphate + CO2 + NADH + H+ (R10221, EC 1.1.1.343). Catalysed by 6-phosphogluconate dehydrogenase: gnd, gndA.
Step 4: D-Ribulose 5-phosphate <=> D-Xylulose 5-phosphate (R01529, EC 5.1.3.1). Catalysed by ribulose-phosphate 3-epimerase: rpe (PR018_07285), PR018_18100.
Step 5: From the product of step 3: D-Ribulose 5-phosphate <=> D-Ribose 5-phosphate. D-Ribose 5-phosphate <=> D-Ribulose 5-phosphate (R01056, EC 5.3.1.6). Catalysed by ribose 5-phosphate isomerase A: rpiA (PR018_07700).
Step 6: D-Ribose 5-phosphate + D-Xylulose 5-phosphate <=> Sedoheptulose 7-phosphate + D-Glyceraldehyde 3-phosphate. Sedoheptulose 7-phosphate + D-Glyceraldehyde 3-phosphate <=> D-Ribose 5-phosphate + D-Xylulose 5-phosphate (R01641, EC 2.2.1.1). Catalysed by transketolase: tkt (PR018_11615), tkt (PR018_13350).
Step 7: Sedoheptulose 7-phosphate + D-Glyceraldehyde 3-phosphate <=> D-Erythrose 4-phosphate + D-Fructose 6-phosphate (R08575, EC 2.2.1.2). Catalysed by transaldolase: tal (PR018_12560).
Step 8: D-Erythrose 4-phosphate + D-Xylulose 5-phosphate <=> D-Fructose 6-phosphate + D-Glyceraldehyde 3-phosphate. D-Fructose 6-phosphate + D-Glyceraldehyde 3-phosphate <=> D-Erythrose 4-phosphate + D-Xylulose 5-phosphate (R01067, EC 2.2.1.1). Catalysed by transketolase: tkt.
Step 9: D-Fructose 6-phosphate <=> alpha-D-Glucose 6-phosphate. alpha-D-Glucose 6-phosphate <=> D-Fructose 6-phosphate (R13199, EC 5.3.1.9). Catalysed by glucose-6-phosphate isomerase: pgi (PR018_00530).
Step 10: alpha-D-Glucose 6-phosphate <=> beta-D-Glucose 6-phosphate (R02739, EC 5.3.1.9). Catalysed by glucose-6-phosphate isomerase: pgi.

## Valine/isoleucine biosynthesis, pyruvate => valine / 2-oxobutanoate => isoleucine (module M00019, complete in this genome)
Step 1: Pyruvate <=> (S)-2-Acetolactate. (S)-2-Acetolactate + CO2 <=> 2 Pyruvate (R00226, EC 2.2.1.6). Catalysed by acetolactate synthase I/II/III large subunit: PR018_08760, PR018_09225; acetolactate synthase I/III small subunit: ilvN (PR018_08755).
Step 2: (S)-2-Acetolactate <=> 3-Hydroxy-3-methyl-2-oxobutanoic acid (R05071, EC 1.1.1.86). Catalysed by ketol-acid reductoisomerase: ilvC (PR018_08685).
Step 3: 3-Hydroxy-3-methyl-2-oxobutanoic acid => (R)-2,3-Dihydroxy-3-methylbutanoate. (R)-2,3-Dihydroxy-3-methylbutanoate + NADP+ <=> 3-Hydroxy-3-methyl-2-oxobutanoic acid + NADPH + H+ (R04440, EC 1.1.1.86). Catalysed by ketol-acid reductoisomerase: ilvC.
- Alternative to steps 2-3: (S)-2-Acetolactate => (R)-2,3-Dihydroxy-3-methylbutanoate. (R)-2,3-Dihydroxy-3-methylbutanoate + NADP+ <=> (S)-2-Acetolactate + NADPH + H+ (R04439, EC 1.1.1.86). Catalysed by ketol-acid reductoisomerase: ilvC.
Step 4: (R)-2,3-Dihydroxy-3-methylbutanoate <=> 3-Methyl-2-oxobutanoic acid. (R)-2,3-Dihydroxy-3-methylbutanoate <=> 3-Methyl-2-oxobutanoic acid + H2O (R04441, EC 4.2.1.9). Catalysed by dihydroxy-acid dehydratase: ilvD (PR018_05660).
Step 5: 3-Methyl-2-oxobutanoic acid <=> L-Valine. L-Valine + 2-Oxoglutarate <=> 3-Methyl-2-oxobutanoic acid + L-Glutamate (R01214, EC 2.6.1.42). Catalysed by branched-chain amino acid aminotransferase: PR018_02955, PR018_09545.
Step 6: New starting compound: 2-Oxobutanoate <=> (S)-2-Aceto-2-hydroxybutanoate. Pyruvate + 2-Oxobutanoate <=> (S)-2-Aceto-2-hydroxybutanoate + CO2 (R08648, EC 2.2.1.6). Catalysed by acetolactate synthase I/II/III large subunit: PR018_08760, PR018_09225; acetolactate synthase I/III small subunit: ilvN.
Step 7: (S)-2-Aceto-2-hydroxybutanoate <=> (R)-3-Hydroxy-3-methyl-2-oxopentanoate (R05069, EC 1.1.1.86). Catalysed by ketol-acid reductoisomerase: ilvC.
Step 8: (R)-3-Hydroxy-3-methyl-2-oxopentanoate => (R)-2,3-Dihydroxy-3-methylpentanoate. (R)-2,3-Dihydroxy-3-methylpentanoate + NADP+ <=> (R)-3-Hydroxy-3-methyl-2-oxopentanoate + NADPH + H+ (R05068, EC 1.1.1.86). Catalysed by ketol-acid reductoisomerase: ilvC.
Step 9: (R)-2,3-Dihydroxy-3-methylpentanoate <=> (S)-3-Methyl-2-oxopentanoic acid. (R)-2,3-Dihydroxy-3-methylpentanoate <=> (S)-3-Methyl-2-oxopentanoic acid + H2O (R05070, EC 4.2.1.9). Catalysed by dihydroxy-acid dehydratase: ilvD.
Step 10: (S)-3-Methyl-2-oxopentanoic acid <=> L-Isoleucine. L-Isoleucine + 2-Oxoglutarate <=> (S)-3-Methyl-2-oxopentanoic acid + L-Glutamate (R02199, EC 2.6.1.42). Catalysed by branched-chain amino acid aminotransferase: PR018_02955, PR018_09545.

## De novo purine biosynthesis, PRPP + glutamine => IMP (module M00048, complete in this genome)
Step 1: 5-Phospho-alpha-D-ribose 1-diphosphate + L-Glutamine <=> 5-Phosphoribosylamine. 5-Phosphoribosylamine + Diphosphate + L-Glutamate <=> L-Glutamine + 5-Phospho-alpha-D-ribose 1-diphosphate + H2O (R01072, EC 2.4.2.14). Catalysed by amidophosphoribosyltransferase: purF (PR018_04000).
Step 2: 5-Phosphoribosylamine <=> 5'-Phosphoribosylglycinamide. ATP + 5-Phosphoribosylamine + Glycine <=> ADP + Orthophosphate + 5'-Phosphoribosylglycinamide (R04144, EC 6.3.4.13). Catalysed by phosphoribosylamine---glycine ligase: purD (PR018_02015).
Step 3: 5'-Phosphoribosylglycinamide <=> 5'-Phosphoribosyl-N-formylglycinamide. 10-Formyltetrahydrofolate + 5'-Phosphoribosylglycinamide <=> Tetrahydrofolate + 5'-Phosphoribosyl-N-formylglycinamide (R04325, EC 2.1.2.2). Catalysed by phosphoribosylglycinamide formyltransferase 1: purN (PR018_04250).
Step 4: 5'-Phosphoribosyl-N-formylglycinamide <=> 2-(Formamido)-N1-(5'-phosphoribosyl)acetamidine. ATP + 5'-Phosphoribosyl-N-formylglycinamide + L-Glutamine + H2O <=> ADP + Orthophosphate + 2-(Formamido)-N1-(5'-phosphoribosyl)acetamidine + L-Glutamate (R04463, EC 6.3.5.3). Catalysed by phosphoribosylformylglycinamidine synthase subunit PurS: purS (PR018_07315); phosphoribosylformylglycinamidine synthase subunit PurQ / glutaminase: purQ (PR018_07325); phosphoribosylformylglycinamidine synthase subunit PurL: purL (PR018_07350).
Step 5: 2-(Formamido)-N1-(5'-phosphoribosyl)acetamidine <=> Aminoimidazole ribotide. ATP + 2-(Formamido)-N1-(5'-phosphoribosyl)acetamidine <=> ADP + Orthophosphate + Aminoimidazole ribotide (R04208, EC 6.3.3.1). Catalysed by phosphoribosylformylglycinamidine cyclo-ligase: purM (PR018_04255).
Step 6: Aminoimidazole ribotide <=> 5-Carboxyamino-1-(5-phospho-D-ribosyl)imidazole. ATP + Aminoimidazole ribotide + HCO3- <=> ADP + Orthophosphate + 5-Carboxyamino-1-(5-phospho-D-ribosyl)imidazole (R07404, EC 6.3.4.18). Catalysed by 5-(carboxyamino)imidazole ribonucleotide synthase: PR018_11770.
Step 7: 5-Carboxyamino-1-(5-phospho-D-ribosyl)imidazole <=> 1-(5-Phospho-D-ribosyl)-5-amino-4-imidazolecarboxylate (R07405, EC 5.4.99.18). Catalysed by 5-(carboxyamino)imidazole ribonucleotide mutase: purE (PR018_11765).
Step 8: 1-(5-Phospho-D-ribosyl)-5-amino-4-imidazolecarboxylate <=> 1-(5'-Phosphoribosyl)-5-amino-4-(N-succinocarboxamide)-imidazole. ATP + 1-(5-Phospho-D-ribosyl)-5-amino-4-imidazolecarboxylate + L-Aspartate <=> ADP + Orthophosphate + 1-(5'-Phosphoribosyl)-5-amino-4-(N-succinocarboxamide)-imidazole (R04591, EC 6.3.2.6). Catalysed by phosphoribosylaminoimidazole-succinocarboxamide synthase: PR018_07310, PR018_13015.
Step 9: 1-(5'-Phosphoribosyl)-5-amino-4-(N-succinocarboxamide)-imidazole <=> 1-(5'-Phosphoribosyl)-5-amino-4-imidazolecarboxamide. 1-(5'-Phosphoribosyl)-5-amino-4-(N-succinocarboxamide)-imidazole <=> Fumarate + 1-(5'-Phosphoribosyl)-5-amino-4-imidazolecarboxamide (R04559, EC 4.3.2.2). Catalysed by adenylosuccinate lyase: purB (PR018_07295).
Step 10: 1-(5'-Phosphoribosyl)-5-amino-4-imidazolecarboxamide <=> 1-(5'-Phosphoribosyl)-5-formamido-4-imidazolecarboxamide. 10-Formyltetrahydrofolate + 1-(5'-Phosphoribosyl)-5-amino-4-imidazolecarboxamide <=> Tetrahydrofolate + 1-(5'-Phosphoribosyl)-5-formamido-4-imidazolecarboxamide (R04560, EC 2.1.2.3). Catalysed by phosphoribosylaminoimidazolecarboxamide formyltransferase / IMP cyclohydrolase: purH (PR018_15505).
Step 11: 1-(5'-Phosphoribosyl)-5-formamido-4-imidazolecarboxamide <=> IMP. IMP + H2O <=> 1-(5'-Phosphoribosyl)-5-formamido-4-imidazolecarboxamide (R01127, EC 3.5.4.10). Catalysed by phosphoribosylaminoimidazolecarboxamide formyltransferase / IMP cyclohydrolase: purH.

## Cobalamin biosynthesis, aerobic, uroporphyrinogen III => precorrin 2 => cobyrinate a,c-diamide (module M00925, complete in this genome)
Step 1: Uroporphyrinogen III <=> Precorrin 2. 2 S-Adenosyl-L-methionine + Uroporphyrinogen III <=> 2 S-Adenosyl-L-homocysteine + Precorrin 2 (R03194, EC 2.1.1.107). Catalysed by uroporphyrin-III C-methyltransferase / precorrin-2 dehydrogenase / sirohydrochlorin ferrochelatase: cysG (PR018_06245); uroporphyrin-III C-methyltransferase: cobA (PR018_08385).
Step 2: Precorrin 2 <=> Precorrin 3A. S-Adenosyl-L-methionine + Precorrin 2 <=> S-Adenosyl-L-homocysteine + Precorrin 3A + H+ (R03948, EC 2.1.1.130). Catalysed by precorrin-2/cobalt-factor-2 C20-methyltransferase: PR018_17445.
Step 3: Precorrin 3A <=> Precorrin 3B. Precorrin 3A + Oxygen + NADH + H+ <=> Precorrin 3B + NAD+ + H2O (R05217, EC 1.14.13.83). Catalysed by precorrin-3B synthase: cobG (PR018_17435).
Step 4: Precorrin 3B <=> Precorrin 4. S-Adenosyl-L-methionine + Precorrin 3B <=> S-Adenosyl-L-homocysteine + Precorrin 4 (R05180, EC 2.1.1.131). Catalysed by precorrin-3B C17-methyltransferase / cobalt-factor III methyltransferase: PR018_08405, PR018_17450.
Step 5: Precorrin 4 <=> Precorrin 5. S-Adenosyl-L-methionine + Precorrin 4 <=> S-Adenosyl-L-homocysteine + Precorrin 5 (R05181, EC 2.1.1.133). Catalysed by precorrin-4/cobalt-precorrin-4 C11-methyltransferase: cobM (PR018_17465).
Step 6: Precorrin 5 <=> Precorrin 6X. Precorrin 6X + Acetate + S-Adenosyl-L-homocysteine <=> Precorrin 5 + S-Adenosyl-L-methionine + H2O (R05219, EC 2.1.1.152). Catalysed by precorrin-6A synthase: cobF (PR018_17430).
Step 7: Precorrin 6X <=> Precorrin 6Y. Precorrin 6Y + NADP+ <=> Precorrin 6X + NADPH + H+ (R05150, EC 1.3.1.54). Catalysed by precorrin-6A/cobalt-precorrin-6A reductase: PR018_17455.
Step 8: Precorrin 6Y <=> Precorrin 8X. 2 S-Adenosyl-L-methionine + Precorrin 6Y <=> 2 S-Adenosyl-L-homocysteine + Precorrin 8X + CO2 (R05149, EC 2.1.1.132). Catalysed by precorrin-6B C5,15-methyltransferase / cobalt-precorrin-6B C5,C15-methyltransferase: cbiE (PR018_17460).
Step 9: Precorrin 8X <=> Hydrogenobyrinate (R05177, EC 5.4.99.61). Catalysed by precorrin-8X/cobalt-precorrin-8 methylmutase: PR018_17440.
Step 10: Hydrogenobyrinate <=> Hydrogenobyrinate a,c diamide. Hydrogenobyrinate + 2 L-Glutamine + 2 ATP + 2 H2O <=> Hydrogenobyrinate a,c diamide + 2 Orthophosphate + 2 L-Glutamate + 2 ADP (R05224, EC 6.3.5.9). Catalysed by cobyrinic acid a,c-diamide synthase: PR018_08380.
Step 11: Hydrogenobyrinate a,c diamide <=> Cob(II)yrinate a,c diamide. Hydrogenobyrinate a,c diamide + Cobalt ion + ATP + H2O <=> Cob(II)yrinate a,c diamide + Orthophosphate + ADP + H+ (R05227, EC 6.6.1.2). Catalysed by cobaltochelatase CobN: cobN (PR018_08425); cobaltochelatase CobS: cobS (PR018_14055); cobaltochelatase CobT: cobT (PR018_14050).

## Histidine biosynthesis, PRPP => histidine (module M00026, complete in this genome)
Step 1: 5-Phospho-alpha-D-ribose 1-diphosphate <=> 1-(5-Phospho-D-ribosyl)-ATP. 1-(5-Phospho-D-ribosyl)-ATP + Diphosphate <=> ATP + 5-Phospho-alpha-D-ribose 1-diphosphate (R01071, EC 2.4.2.17). Catalysed by ATP phosphoribosyltransferase: hisG (PR018_01660).
Step 2: 1-(5-Phospho-D-ribosyl)-ATP <=> Phosphoribosyl-AMP. 1-(5-Phospho-D-ribosyl)-ATP + H2O <=> Phosphoribosyl-AMP + Diphosphate (R04035, EC 3.6.1.31). Catalysed by phosphoribosyl-ATP pyrophosphohydrolase: PR018_15825.
Step 3: Phosphoribosyl-AMP <=> 5-(5-Phospho-D-ribosylaminoformimino)-1-(5-phosphoribosyl)-imidazole-4-carboxamide. Phosphoribosyl-AMP + H2O <=> 5-(5-Phospho-D-ribosylaminoformimino)-1-(5-phosphoribosyl)-imidazole-4-carboxamide (R04037, EC 3.5.4.19). Catalysed by phosphoribosyl-AMP cyclohydrolase: hisI (PR018_06770).
Step 4: 5-(5-Phospho-D-ribosylaminoformimino)-1-(5-phosphoribosyl)-imidazole-4-carboxamide <=> N-(5'-Phospho-D-1'-ribulosylformimino)-5-amino-1-(5''-phospho-D-ribosyl)-4-imidazolecarboxamide (R04640, EC 5.3.1.16). Catalysed by phosphoribosylformimino-5-aminoimidazole carboxamide ribotide isomerase: hisA (PR018_15835).
Step 5: N-(5'-Phospho-D-1'-ribulosylformimino)-5-amino-1-(5''-phospho-D-ribosyl)-4-imidazolecarboxamide <=> D-erythro-1-(Imidazol-4-yl)glycerol 3-phosphate. N-(5'-Phospho-D-1'-ribulosylformimino)-5-amino-1-(5''-phospho-D-ribosyl)-4-imidazolecarboxamide + L-Glutamine <=> D-erythro-1-(Imidazol-4-yl)glycerol 3-phosphate + 1-(5'-Phosphoribosyl)-5-amino-4-imidazolecarboxamide + L-Glutamate (R04558, EC 4.3.2.10). Catalysed by imidazole glycerol-phosphate synthase subunit HisF: hisF (PR018_15830); imidazole glycerol-phosphate synthase subunit HisH: hisH (PR018_15840).
Step 6: D-erythro-1-(Imidazol-4-yl)glycerol 3-phosphate <=> 3-(Imidazol-4-yl)-2-oxopropyl phosphate. D-erythro-1-(Imidazol-4-yl)glycerol 3-phosphate <=> 3-(Imidazol-4-yl)-2-oxopropyl phosphate + H2O (R03457, EC 4.2.1.19). Catalysed by imidazoleglycerol-phosphate dehydratase: hisB (PR018_15850).
Step 7: 3-(Imidazol-4-yl)-2-oxopropyl phosphate <=> L-Histidinol phosphate. L-Histidinol phosphate + 2-Oxoglutarate <=> 3-(Imidazol-4-yl)-2-oxopropyl phosphate + L-Glutamate (R03243, EC 2.6.1.9). Catalysed by histidinol-phosphate aminotransferase: PR018_03685, hisC (PR018_13630), hisC (PR018_14005).
Step 8: L-Histidinol phosphate <=> L-Histidinol. L-Histidinol phosphate + H2O <=> L-Histidinol + Orthophosphate (R03013, EC 3.1.3.15). Catalysed by histidinol-phosphatase: hisN (PR018_12030).
Step 9: L-Histidinol <=> L-Histidinal. L-Histidinol + NAD+ <=> L-Histidinal + NADH + H+ (R03012, EC 1.1.1.23). Catalysed by histidinol dehydrogenase: hisD (PR018_12745).
Step 10: L-Histidinal <=> L-Histidine. L-Histidinal + H2O + NAD+ <=> L-Histidine + NADH + H+ (R01163, EC 1.1.1.23). Catalysed by histidinol dehydrogenase: hisD.

## Lysine biosynthesis, succinyl-DAP pathway, aspartate => lysine (module M00016, complete in this genome)
Step 1: L-Aspartate <=> 4-Phospho-L-aspartate. ATP + L-Aspartate <=> ADP + 4-Phospho-L-aspartate (R00480, EC 2.7.2.4). Catalysed by aspartate kinase: PR018_13690.
Step 2: 4-Phospho-L-aspartate <=> L-Aspartate 4-semialdehyde. L-Aspartate 4-semialdehyde + Orthophosphate + NADP+ <=> 4-Phospho-L-aspartate + NADPH + H+ (R02291, EC 1.2.1.11). Catalysed by aspartate-semialdehyde dehydrogenase: PR018_15465.
Step 3: L-Aspartate 4-semialdehyde <=> (2S,4S)-4-Hydroxy-2,3,4,5-tetrahydrodipicolinate. L-Aspartate 4-semialdehyde + Pyruvate <=> (2S,4S)-4-Hydroxy-2,3,4,5-tetrahydrodipicolinate + H2O (R10147, EC 4.3.3.7). Catalysed by 4-hydroxy-tetrahydrodipicolinate synthase: dapA (PR018_03770), dapA (PR018_05690), PR018_20880, dapA (PR018_20945).
Step 4: (2S,4S)-4-Hydroxy-2,3,4,5-tetrahydrodipicolinate <=> 2,3,4,5-Tetrahydrodipicolinate. 2,3,4,5-Tetrahydrodipicolinate + NAD+ + H2O <=> (2S,4S)-4-Hydroxy-2,3,4,5-tetrahydrodipicolinate + NADH + H+ (R04198, EC 1.17.1.8). Catalysed by 4-hydroxy-tetrahydrodipicolinate reductase: dapB (PR018_16485). Alternatively: 2,3,4,5-Tetrahydrodipicolinate + NADP+ + H2O <=> (2S,4S)-4-Hydroxy-2,3,4,5-tetrahydrodipicolinate + NADPH + H+ (R04199, EC 1.17.1.8). Catalysed by 4-hydroxy-tetrahydrodipicolinate reductase: dapB.
Step 5: 2,3,4,5-Tetrahydrodipicolinate <=> N-Succinyl-2-L-amino-6-oxoheptanedioate. Succinyl-CoA + 2,3,4,5-Tetrahydrodipicolinate + H2O <=> CoA + N-Succinyl-2-L-amino-6-oxoheptanedioate (R04365, EC 2.3.1.117). Catalysed by 2,3,4,5-tetrahydropyridine-2,6-dicarboxylate N-succinyltransferase: dapD (PR018_00335).
Step 6: N-Succinyl-2-L-amino-6-oxoheptanedioate <=> N-Succinyl-LL-2,6-diaminoheptanedioate. N-Succinyl-LL-2,6-diaminoheptanedioate + 2-Oxoglutarate <=> N-Succinyl-2-L-amino-6-oxoheptanedioate + L-Glutamate (R04475, EC 2.6.1.17). Catalysed by acetylornithine/N-succinyldiaminopimelate aminotransferase: PR018_00640.
Step 7: N-Succinyl-LL-2,6-diaminoheptanedioate <=> LL-2,6-Diaminoheptanedioate. N-Succinyl-LL-2,6-diaminoheptanedioate + H2O <=> Succinate + LL-2,6-Diaminoheptanedioate (R02734, EC 3.5.1.18). Catalysed by succinyl-diaminopimelate desuccinylase: dapE (PR018_00330).
Step 8: LL-2,6-Diaminoheptanedioate <=> meso-2,6-Diaminoheptanedioate (R02735, EC 5.1.1.7). Catalysed by diaminopimelate epimerase: dapF (PR018_14675).
Step 9: meso-2,6-Diaminoheptanedioate <=> L-Lysine. meso-2,6-Diaminoheptanedioate <=> L-Lysine + CO2 (R00451, EC 4.1.1.20). Catalysed by diaminopimelate decarboxylase: lysA (PR018_13945).
